Pathway: Sulfur cycle - Brucella sp. BO3
KEGG pathway brub01320
Organism: Brucella sp. BO3 (Prokaryotes > Bacteria > Alphaproteobacteria > Brucella)
Derived from the reference map by orthology, which does not show that the pathway is active here.
Only part of this genome's gene assignments is listed here.
Class: Pathway map

Assimilatory sulfate reduction, sulfate => H2S (module M00176, complete in this genome)
(1) Sulfate => Adenylyl sulfate. ATP + Sulfate <=> Diphosphate + Adenylyl sulfate (R00529, EC 2.7.7.4). Catalysed by bifunctional enzyme CysN/CysC: cysN (GRI33_00905); sulfate adenylyltransferase subunit 2: cysD (GRI33_00900).
(2) Adenylyl sulfate => 3'-Phosphoadenylyl sulfate. ATP + Adenylyl sulfate <=> ADP + 3'-Phosphoadenylyl sulfate (R00509, EC 2.7.1.25). Catalysed by bifunctional enzyme CysN/CysC: cysN.
(3) 3'-Phosphoadenylyl sulfate => Sulfite. Thioredoxin + 3'-Phosphoadenylyl sulfate <=> Thioredoxin disulfide + Sulfite + Adenosine 3',5'-bisphosphate (R02021, EC 1.8.4.8). Catalysed by phosphoadenosine phosphosulfate reductase: GRI33_00855.
(4) Sulfite => Hydrogen sulfide. Reaction R00858 or R00859.

Modules complete in this genome
  Cysteine biosynthesis, serine => cysteine (M00021)
  Assimilatory sulfate reduction, sulfate => H2S (M00176)
